# Cardiolipin Biosynthesis CL(12:0/18:2(9Z,11Z)/20:0/i-21:0) (SMP0265666)

Organism: Mus musculus
Category: Metabolite Pathway / Metabolic

## Summary
Cardiolipin (CL) is an important component of the inner mitochondrial membrane where it constitutes about 20% of the total lipid composition. It is essential for the optimal function of numerous enzymes that are involved in mitochondrial energy metabolism (Wikipedia). Cardiolipin biosynthesis occurs mainly in the mitochondria, but there also exists an alternative synthesis route for CDP-diacylglycerol that takes place in the endoplasmic reticulum. This second route may supplement this pathway. All membrane-localized enzymes are coloured dark green in the image. First, dihydroxyacetone phosphate (or glycerone phosphate) from glycolysis is used by the cytosolic enzyme glycerol-3-phosphate dehydrogenase [NAD(+)] to synthesize sn-glycerol 3-phosphate. Second, the mitochondrial outer membrane enzyme glycerol-3-phosphate acyltransferase esterifies an acyl-group to the sn-1 position of sn-glycerol 3-phosphate to form 1-acyl-sn-glycerol 3-phosphate (lysophosphatidic acid or LPA). Third, the enzyme 1-acyl-sn-glycerol-3-phosphate acyltransferase converts LPA into phosphatidic acid (PA or 1,2-diacyl-sn-glycerol 3-phosphate) by esterifying an acyl-group to the sn-2 position of the glycerol backbone. PA is then transferred to the inner mitochondrial membrane to continue cardiolipin synthesis. Fourth, magnesium-dependent phosphatidate cytidylyltransferase catalyzes the conversion of PA into CDP-diacylglycerol. Fifth, CDP-diacylglycerol--glycerol-3-phosphate 3-phosphatidyltransferase synthesizes phosphatidylglycerophosphate (PGP). Sixth, phosphatidylglycerophosphatase and protein-tyrosine phosphatase dephosphorylates PGP to form phosphatidylglycerol (PG). Last, cardiolipin synthase catalyzes the synthesis of cardiolipin by transferring a phosphatidyl group from a second CDP-diacylglycerol to PG. It requires a divalent metal cation cofactor.

## References
PMID 3027100, PMID 3755721, PMID 3015943, PMID 1721057, PMID 16682971, PMID 16141072